Fluorobenzoate degradation - Delftia sp. HK171
KEGG pathway dhk00364
Organism: Delftia sp. HK171 (Prokaryotes > Bacteria > Betaproteobacteria > Delftia)
Derived from the reference map by orthology, which does not show that the pathway is active here.
Class: Metabolism > Xenobiotics biodegradation and metabolism

Reactions:
* 3-Fluorocatechol => 2-Fluoro-cis,cis-muconate. 3-Fluorocatechol + Oxygen <=> 2-Fluoro-cis,cis-muconate (R08114, EC 1.13.11.1). Catalysed by catechol 1,2-dioxygenase: BO996_08835.
* 5-Fluoromuconolactone => 2-Maleylacetate. 5-Fluoromuconolactone + H2O <=> 2-Maleylacetate + Hydrofluoric acid (R08120, EC 3.1.1.45). Catalysed by carboxymethylenebutenolidase: BO996_24705.
* 4-Fluorocatechol => 3-Fluoro-cis,cis-muconate. 4-Fluorocatechol + Oxygen <=> 3-Fluoro-cis,cis-muconate (R08115, EC 1.13.11.1). Catalysed by catechol 1,2-dioxygenase: BO996_08835.
* 3-Fluoro-cis,cis-muconate <=> 4-Fluoromuconolactone (R08116, EC 5.5.1.1). Catalysed by muconate cycloisomerase: BO996_08850.
* 4-Fluoromuconolactone => 2-Maleylacetate. 4-Fluoromuconolactone + H2O <=> 2-Maleylacetate + Hydrofluoric acid (R08121, EC 3.1.1.45). Catalysed by carboxymethylenebutenolidase: BO996_24705.
